Organism: Homo sapiens
Category: Metabolic

Summary
A triglyceride (TG, triacylglycerol, TAG, or triacylglyceride) is an ester derived from glycerol and three fatty acids. Triglycerides are the main constituents of body fat in humans and other animals, as well as vegetable fat. They are also present in the blood to enable the bidirectional transference of adipose fat and blood glucose from the liver, and are a major component of human skin oils. (Wikipedia) De novo biosynthesis of triglycerides is also known as the phosphatidic acid pathway, and it is mainly associated with the liver and adipose tissue. All membrane-localized enzymes are coloured dark green in the image. First, dihydroxyacetone phosphate (or glycerone phosphate) from glycolysis is used by the cytosolic enzyme glycerol-3-phosphate dehydrogenase [NAD(+)] to synthesize sn-glycerol 3-phosphate. Second, the mitochondrial outer membrane enzyme glycerol-3-phosphate acyltransferase esterifies an acyl-group to the sn-1 position of sn-glycerol 3-phosphate to form 1-acyl-sn-glycerol 3-phosphate (lysophosphatidic acid or LPA). The next three steps are localized to the endoplasmic reticulum membrane. The enzyme 1-acyl-sn-glycerol-3-phosphate acyltransferase converts LPA into phosphatidic acid (1,2-diacyl-sn-glycerol 3-phosphate) by esterifying an acyl-group to the sn-2 position of the glycerol backbone. Next, magnesium-dependent phosphatidate phosphatase catalyzes the conversion of phosphatidic acid into diacylglycerol. Last, the enzyme diacylglycerol O-acyltransferase synthesizes triacylglycerol from diacylglycerol and a fatty acyl-CoA.

Proteins
Glycerol-3-phosphate acyltransferase 1, mitochondrial (GPAM, Q9HCL2); Glycerol-3-phosphate dehydrogenase [NAD(+)], cytoplasmic (GPD1, P21695); 1-acyl-sn-glycerol-3-phosphate acyltransferase alpha (AGPAT1, Q99943); Diacylglycerol O-acyltransferase 1 (DGAT1, O75907); Phosphatidate phosphatase LPIN1 (LPIN1, Q14693)

Metabolites
Coenzyme A; DG(15:0/16:0/0:0); Dihydroxyacetone phosphate; Glycerol 3-phosphate; Hydrogen Ion; LPA(15:0/0:0); NAD; NADH; PA(15:0/16:0); Palmityl-CoA; Pentadecanoyl-CoA; Phosphate; TG(15:0/16:0/24:0); Tetracosanoyl-CoA; Water

Reactions and transport
1. NADH + Dihydroxyacetone phosphate + Hydrogen Ion => NAD + Glycerol 3-phosphate; catalyst: Glycerol-3-phosphate dehydrogenase [NAD(+)], cytoplasmic (GPD1)
2. Pentadecanoyl-CoA + Glycerol 3-phosphate => Coenzyme A + LPA(15:0/0:0); catalyst: Glycerol-3-phosphate acyltransferase 1, mitochondrial (GPAM)
3. Palmityl-CoA + LPA(15:0/0:0) => Coenzyme A + PA(15:0/16:0); catalyst: 1-acyl-sn-glycerol-3-phosphate acyltransferase alpha (AGPAT1)
4. Water + PA(15:0/16:0) => DG(15:0/16:0/0:0) + Phosphate; catalyst: Phosphatidate phosphatase LPIN1 (LPIN1)
5. Tetracosanoyl-CoA + DG(15:0/16:0/0:0) => Coenzyme A + TG(15:0/16:0/24:0); catalyst: Diacylglycerol O-acyltransferase 1 (DGAT1)

Linked pathways
Glycolysis via Dihydroxyacetone phosphate

References
PMID 18238778, PMID 21873652, PMID 16214399, PMID 8944226, PMID 24549054, PMID 7772607, PMID 14702039, PMID 17974005

Pathway: De Novo Triacylglycerol Biosynthesis TG(15:0/16:0/24:0) (SMP0016980, PW017855)